# Phospholipid Biosynthesis CL(16:0/14:0/18:1(9Z)/14:0) (SMP0121543, PW122851)

Organism: Pseudomonas aeruginosa
Category: Metabolite Pathway / Metabolic
Propagated by homology from SMP0001232

## Description
Phospholipids are membrane components in P. aeruginosa. All phospholipids contain sn-glycerol-3-phosphate esterified with fatty acids at the sn-1 and sn-2 positions. The reaction starts from a glycerone phosphate (dihydroxyacetone phosphate) produced in glycolysis. The glycerone phosphate is transformed into an sn-glycerol 3-phosphate (glycerol 3 phosphate) by NADPH-driven glycerol-3-phosphate dehydrogenase. sn-Glycerol 3-phosphate is transformed to a 1-acyl-sn-glycerol 3-phosphate (lysophosphatidic acid). This can be achieved by an sn-glycerol-3-phosphate acyltransferase that interacts either with a long-chain acyl-CoA or with an acyl-[acp]. The 1-acyl-sn-glycerol 3-phosphate is transformed into a 1,2-diacyl-sn-glycerol 3-phosphate (phosphatidic acid) through a 1-acylglycerol-3-phosphate O-acyltransferase. This compound is then converted into a CPD-diacylglycerol through a CTP phosphatidate cytididyltransferase. CPD-diacylglycerol can be transformed either into an L-1-phosphatidylserine or an L-1-phosphatidylglycerol-phosphate through a phosphatidylserine synthase or a phosphatidylglycerophosphate synthase, respectively. The L-1-phosphatidylserine transforms into L-1-phosphatidylethanolamine through a phosphatidylserine decarboxylase. On the other hand, L-1-phosphatidylglycerol-phosphate gets transformed into an L-1-phosphatidyl-glycerol through a phosphatidylglycerophosphatase. These 2 products combine to produce a cardiolipin and an ethanolamine. The L-1 phosphatidyl-glycerol can also interact with cardiolipin synthase resulting in a glycerol and a cardiolipin.

## Proteins
Cardiolipin synthase A (clsA, B7V5T6); acyl-[acp]; Phosphatidylserine decarboxylase proenzyme (psd, A6VD70); Glycerol-3-phosphate acyltransferase (plsB, B7V2U0)

## Metabolites
CDP-DG(16:0/14:0); CDP-DG(18:1(9Z)/14:0); CL(16:0/14:0/18:1(9Z)/14:0); Carbon dioxide; Coenzyme A; Cytidine monophosphate; Cytidine triphosphate; Dihydroxyacetone phosphate; Ethanolamine; Glycerol; Glycerol 3-phosphate; Hydrogen Ion; L-Serine; LPA(16:0/0:0); NADP; NADPH; PA(16:0/14:0); PE(16:0/14:0); PG(16:0/14:0); PG(18:1(9Z)/14:0); PGP(18:1(9Z)/14:0); PS(16:0/14:0); Palmityl-CoA; Phosphate; Pyrophosphate; Tetradecanoyl-CoA; Water; a holo-[acyl-carrier protein]

## Reactions
1. Dihydroxyacetone phosphate + Hydrogen Ion + NADPH => NADP + Glycerol 3-phosphate; catalysed by glycerol-3-phosphate dehydrogenase (aerobic); EC 1.1.1.94
2. CDP-DG(18:1(9Z)/14:0) + Glycerol 3-phosphate => Cytidine monophosphate + PGP(18:1(9Z)/14:0) + Hydrogen Ion; EC 2.7.8.5
3. Water + PGP(18:1(9Z)/14:0) => PG(18:1(9Z)/14:0) + Phosphate; catalysed by phosphatidylglycerophosphatase
4. PG(16:0/14:0) + PG(18:1(9Z)/14:0) => Glycerol + CL(16:0/14:0/18:1(9Z)/14:0); catalysed by cardiolipin synthase (clsA); EC 2.7.8.-
5. acyl-[acp] + Glycerol 3-phosphate => a holo-[acyl-carrier protein] + LPA(16:0/0:0); catalysed by Glycerol-3-phosphate acyltransferase (plsB); EC 2.3.1.15
6. LPA(16:0/0:0) + acyl-[acp] => a holo-[acyl-carrier protein] + PA(16:0/14:0); EC 2.3.1.51
7. Cytidine triphosphate + Hydrogen Ion + PA(16:0/14:0) => CDP-DG(16:0/14:0) + Pyrophosphate
8. L-Serine + CDP-DG(16:0/14:0) => Cytidine monophosphate + Hydrogen Ion + PS(16:0/14:0)
9. PS(16:0/14:0) + Hydrogen Ion => Carbon dioxide + PE(16:0/14:0); catalysed by Phosphatidylserine decarboxylase proenzyme (psd)
10. PG(18:1(9Z)/14:0) + PE(16:0/14:0) => Ethanolamine + CL(16:0/14:0/18:1(9Z)/14:0)
11. LPA(16:0/0:0) + Tetradecanoyl-CoA => Coenzyme A + PA(16:0/14:0)
12. Palmityl-CoA + Glycerol 3-phosphate => Coenzyme A + LPA(16:0/0:0); catalysed by Glycerol-3-phosphate acyltransferase (plsB)

## Linked pathways
Glycolysis and Pyruvate Dehydrogenase (SMP0000807) via Dihydroxyacetone phosphate

## References
PMID 17038190, PMID 28767643, PMID 8654980, PMID 10984043, PMID 19047519